One subsystem of GCA_025148125.1 (dienerlab/2026_strain_course), a genome-scale metabolic model of an organism or community that the file does not name: 20 reactions and 9 genes.

reaction | equation | compartment | EC | gene rule | PMID
pyruvate:thiamin diphosphate acetaldehydetransferase (decarboxylating) | H+ + Pyruvate + TPP → CO2 + 2-Hydroxyethyl-ThPP | cytosol | 2.2.1.6 | CP102267_1_2260 or CP102267_1_3136 or CP102267_1_4113 | -
Ethanol:NAD+ oxidoreductase | NAD + Ethanol ⇌ H+ + NADH + Acetaldehyde | cytosol | 1.1.1.1 | CP102267_1_157 or CP102267_1_2191 or CP102267_1_3132 or CP102267_1_3533 | -
Glycerol:NAD+ oxidoreductase | NAD + Glycerol ⇌ H+ + NADH + D-Glyceraldehyde | cytosol | 1.1.1.1 | CP102267_1_157 or CP102267_1_2191 or CP102267_1_2617 or CP102267_1_3132 or CP102267_1_3244 or CP102267_1_3533 | -
Retinol:NAD+ oxidoreductase | NAD + Retinol ⇌ H+ + NADH + Retinal | cytosol | 1.1.1.1 | CP102267_1_157 or CP102267_1_2191 or CP102267_1_3132 or CP102267_1_3533 | -
(R)-Mevalonate:NAD+ oxidoreductase | NADH + Mevaldate → NAD + Mevalonic acid | cytosol | 1.1.1.1 | CP102267_1_157 or CP102267_1_2191 or CP102267_1_3132 or CP102267_1_3533 | -
Propane-1,3-diol:NAD+ 1-oxidoreductase | H+ + NADH + Propanal ⇌ NAD + Optal | cytosol | 1.1.1.1 | CP102267_1_157 or CP102267_1_2191 or CP102267_1_3132 or CP102267_1_3533 | -
Phenylethylalcohol:NAD+ oxidoreductase | NAD + 2-phenylethanol ⇌ H+ + NADH + alpha-Tolualdehyde | cytosol | 1.1.1.1 | CP102267_1_157 or CP102267_1_2191 or CP102267_1_3132 or CP102267_1_3533 | -
4-Hydroxyphenylethanol:NAD+ oxidoreductase | NAD + Tyrosol ⇌ H+ + NADH + 4-Hydroxyphenylacetaldehyde | cytosol | 1.1.1.1 | CP102267_1_157 or CP102267_1_2191 or CP102267_1_3132 or CP102267_1_3533 | -
rxn03282 | NAD + 5beta-Cholestane-3alpha,7alpha,26-triol ⇌ H+ + NADH + 3alpha,7alpha-Dihydroxy-5beta-cholestan-26-al | cytosol | 1.1.1.1 | CP102267_1_157 or CP102267_1_2191 or CP102267_1_3132 or CP102267_1_3533 | -
3,4-Dihydroxyphenylethyleneglycol:NAD+ oxidoreductase | NAD + 3,4-Dihydroxyphenylethyleneglycol ⇌ H+ + NADH + 3,4-Dihydroxymandelaldehyde | cytosol | 1.1.1.1 | CP102267_1_157 or CP102267_1_2191 or CP102267_1_3132 or CP102267_1_3533 | -
3-Methylbutanol:NAD(P) oxidoreductase | NAD + Isoamyl alcohol ⇌ H+ + NADH + 3-Methylbutanal | cytosol | 1.1.1.1 | CP102267_1_157 or CP102267_1_2191 or CP102267_1_3132 or CP102267_1_3533 | -
1-hydroxymethylnaphthalene:NAD+ oxidoreductase | NAD + 1-Naphthalenemethanol ⇌ H+ + NADH + 1-Naphthaldehyde | cytosol | 1.1.1.1 | CP102267_1_157 or CP102267_1_2191 or CP102267_1_3132 or CP102267_1_3533 | -
(2-naphthyl)methanol:NAD+ oxidoreductase | NAD + (2-Naphthyl)methanol ⇌ H+ + NADH + 2-Naphthaldehyde | cytosol | 1.1.1.1 | CP102267_1_157 or CP102267_1_2191 or CP102267_1_3132 or CP102267_1_3533 | -
Trichloroethanol:NAD+ oxidoreductase | H+ + NADH + Chloral hydrate → H2O + NAD + Trichloroethanol | cytosol | 1.1.1.1 | CP102267_1_157 or CP102267_1_2191 or CP102267_1_3132 or CP102267_1_3533 | -
alcophosphamide:NAD+ oxidoreductase | H+ + NADH + Aldophosphamide ⇌ NAD + Alcophosphamide | cytosol | 1.1.1.1 | CP102267_1_157 or CP102267_1_2191 or CP102267_1_3132 or CP102267_1_3533 | -
2-phenyl-1,3-propanediol monocarbamate:NAD+ oxidoreductase | NAD + 2-Phenyl-1,3-propanediol monocarbamate ⇌ H+ + NADH + 3-Carbamoyl-2-phenylpropionaldehyde | cytosol | 1.1.1.1 | CP102267_1_157 or CP102267_1_2191 or CP102267_1_3132 or CP102267_1_3533 | -
4-hydroxy-5-phenyltetrahydro-1,3-oxazin-2-one:NAD+ oxidoreductase | NAD + 4-Hydroxy-5-phenyltetrahydro-1,3-oxazin-2-one ⇌ H+ + NADH + 5-Phenyl-1,3-oxazinane-2,4-dione | cytosol | 1.1.1.1 | CP102267_1_157 or CP102267_1_2191 or CP102267_1_3132 or CP102267_1_3533 | -
4-Methyl-2-oxopentanoate decarboxylase | H+ + 4MOP → CO2 + 3-Methylbutanal | cytosol | 4.1.1.72 | - | -
trans-3-Chloro-2-propene-1-ol:NAD+ oxidoreductase | NAD + trans-3-Chloro-2-propene-1-ol ⇌ H+ + NADH + 3-Chloroallyl aldehyde | cytosol | 1.1.1.1 | CP102267_1_157 or CP102267_1_2191 or CP102267_1_3132 or CP102267_1_3533 | -
cis-3-Chloro-2-propene-1-ol:NAD+ oxidoreductase | NAD + cis-3-Chloro-2-propene-1-ol ⇌ H+ + NADH + cis-3-Chloroallyl aldehyde | cytosol | 1.1.1.1 | CP102267_1_157 or CP102267_1_2191 or CP102267_1_3132 or CP102267_1_3533 | -

Genes: CP102267_1_2260, CP102267_1_3136, CP102267_1_4113, CP102267_1_157, CP102267_1_2191, CP102267_1_3132, CP102267_1_3533, CP102267_1_2617, CP102267_1_3244

Subsystem: pyruvate fermentation to ethanol II